One subsystem of Gut microbiome atlas model msp_0179, a genome-scale metabolic model of Coprococcus eutactus 1 (metagenomic species pangenome msp_0179): 13 reactions.
The model file names no subsystems; reactions are grouped by the subsystem or pathway that their identifiers have in BiGG, VMH, KEGG or MetaCyc, so a group may be only a fragment of its pathway.

1. L-2-Aminoadipate:2-oxoglutarate aminotransferase, EC 2.6.1.39
   2-Oxoglutarate + L-2-Aminoadipate <=> L-Glutamate + 2-Oxoadipate  (cytosol)

2. Acetyl-L,L-diaminopimelate aminotransferase, EC 2.6.1.-
   2-Oxoglutarate + N-acetyl-LL-2,6-diaminopimelate <=> L-Glutamate + L-2-Acetamido-6-oxopimelate  (cytosol)

3. N-Succinyl-L-2,6-diaminoheptanedioate:2-ocoglytarate, EC 2.6.1.17
   2-Oxoglutarate + N-Succinyl-L-2,6-diaminopimelate <=> L-Glutamate + N-Succinyl-L-2-amino-6-oxopimelate  (cytosol)

4. Acetyl-CoA:L-2,3,4,5-tetrahydrodipicolinate N2-acetyltransferase, EC 2.3.1.89
   H2O + Acetyl-CoA + tetrahydrodipicolinate <=> CoA + L-2-Acetamido-6-oxopimelate  (cytosol)

5. N6-Acetyl-LL-2,6-diaminoheptanedioate amidohydrolase, EC 3.5.1.47
   H2O + N-acetyl-LL-2,6-diaminopimelate => Acetate + LL-2,6-Diaminopimelate  (cytosol)

6. LL-2,6-Diaminoheptanedioate 2-epimerase, EC 5.1.1.7
   LL-2,6-Diaminopimelate <=> meso-2,6-Diaminopimelate  (cytosol)

7. meso-2,6-Diaminoheptanedioate carboxy-lyase, EC 4.1.1.20
   H+ + meso-2,6-Diaminopimelate => CO2 + L-Lysine  (cytosol)

8. meso-2,6-diaminoheptanedioate:NADP+ oxidoreductase (deaminating), EC 1.4.1.16
   H2O + NADP + meso-2,6-Diaminopimelate <=> NADPH + NH3 + H+ + L-2-Amino-6-oxopimelate  (cytosol)

9. UDP-N-acetylmuramoyl-L-alanyl-D-glutamate:meso-2,6-, EC 6.3.2.13
   ATP + meso-2,6-Diaminopimelate + UDP-N-acetylmuramoyl-L-alanyl-D-glutamate => ADP + Phosphate + H+ + UDP-N-acetylmuramoyl-L-alanyl-D-gamma-glutamyl-meso-2-6-diaminopimelate  (cytosol)

10. UDP-N-acetylmuramoyl-L-alanyl-D-glutamyl-meso-2,6-, EC 6.3.2.10, 6.3.2.15
   ATP + Ala-Ala + UDP-N-acetylmuramoyl-L-alanyl-D-gamma-glutamyl-meso-2-6-diaminopimelate => ADP + Phosphate + H+ + UDP-N-acetylmuramoyl-L-alanyl-D-glutamyl-6-carboxy-L-lysyl-D-alanyl- D-alanine  (cytosol)

11. LL-2,6-diaminoheptanedioate:2-oxoglutarate aminotransferase, EC 2.6.1.83
   2-Oxoglutarate + LL-2,6-Diaminopimelate => H2O + L-Glutamate + H+ + tetrahydrodipicolinate  (cytosol)

12. 2,3,4,5-Tetrahydrodipicolinate:NAD+ oxidoreductase, EC 1.3.1.26
   NAD + tetrahydrodipicolinate <=> NADH + H+ + Dihydrodipicolinate  (cytosol)

13. 2,3,4,5-Tetrahydrodipicolinate:NADP+ oxidoreductase, EC 1.3.1.26
   NADP + tetrahydrodipicolinate <=> NADPH + H+ + Dihydrodipicolinate  (cytosol)

Subsystem: Lysine biosynthesis